A KEGG organism pathway
Organism: Mannheimia haemolytica 89010807N lktA- (Prokaryotes > Bacteria > other Gammaproteobacteria > Mannheimia)
Derived from the reference map by orthology, which does not show that the pathway is active here.

Reaction sequence 1
(1) D-Galactose <=> alpha-D-Galactose (R10619, EC 5.1.3.3). Catalysed by aldose 1-epimerase: VK67_10055.
(2) alpha-D-Galactose => alpha-D-Galactose 1-phosphate. ATP + alpha-D-Galactose <=> ADP + alpha-D-Galactose 1-phosphate (R01092, EC 2.7.1.6). Catalysed by galactokinase: VK67_10050.
(3) alpha-D-Galactose 1-phosphate + UDP-glucose <=> UDP-alpha-D-galactose + D-Glucose 1-phosphate. UDP-glucose + alpha-D-Galactose 1-phosphate <=> D-Glucose 1-phosphate + UDP-alpha-D-galactose (R00955, EC 2.7.7.12). Catalysed by UDPglucose--hexose-1-phosphate uridylyltransferase: VK67_10045.
(4) UDP-alpha-D-galactose <=> UDP-glucose. UDP-glucose <=> UDP-alpha-D-galactose (R00291, EC 5.1.3.2). Catalysed by UDP-glucose 4-epimerase: VK67_10530.

Further reactions
D-Tagatose 6-phosphate <=> D-Tagatose 1,6-bisphosphate. D-Tagatose 6-phosphate + ATP <=> D-Tagatose 1,6-bisphosphate + ADP (R03236, EC 2.7.1.11). Catalysed by 6-phosphofructokinase 1: VK67_04600.
D-Tagatose 6-phosphate <=> D-Tagatose 1,6-bisphosphate. CTP + D-Tagatose 6-phosphate <=> CDP + D-Tagatose 1,6-bisphosphate (R03237, EC 2.7.1.11). Catalysed by 6-phosphofructokinase 1: VK67_04600.
D-Tagatose 6-phosphate <=> D-Tagatose 1,6-bisphosphate. UTP + D-Tagatose 6-phosphate <=> UDP + D-Tagatose 1,6-bisphosphate (R03238, EC 2.7.1.11). Catalysed by 6-phosphofructokinase 1: VK67_04600.
D-Tagatose 6-phosphate <=> D-Tagatose 1,6-bisphosphate. ITP + D-Tagatose 6-phosphate <=> IDP + D-Tagatose 1,6-bisphosphate (R03239, EC 2.7.1.11). Catalysed by 6-phosphofructokinase 1: VK67_04600.
Lactose => alpha-D-Glucose + D-Galactose. Lactose + H2O <=> alpha-D-Glucose + D-Galactose (R01678, EC 3.2.1.23). Catalysed by beta-galactosidase: VK67_01930.
Galactan => D-Galactose. Galactan + H2O <=> D-Galactose + Galactan (R01105, EC 3.2.1.23). Catalysed by beta-galactosidase: VK67_01930.
Sucrose => D-Glucose + D-Fructose. Sucrose + H2O <=> D-Fructose + D-Glucose (R00801, EC 3.2.1.26). Catalysed by beta-fructofuranosidase: VK67_11805.
Raffinose => Melibiose. Raffinose + H2O <=> Melibiose + D-Fructose (R02410, EC 3.2.1.26). Catalysed by beta-fructofuranosidase: VK67_11805.
Stachyose => D-Gal alpha 1->6D-Gal alpha 1->6D-Glucose. Stachyose + H2O <=> D-Gal alpha 1->6D-Gal alpha 1->6D-Glucose + D-Fructose (R03635, EC 3.2.1.26). Catalysed by beta-fructofuranosidase: VK67_11805.

The pathway described above: Galactose metabolism - Mannheimia haemolytica 89010807N lktA-
KEGG pathway mhay00052
Class: Metabolism > Carbohydrate metabolism

Modules complete in this genome
Galactose degradation, Leloir pathway, galactose => alpha-D-glucose-1P (M00632)
UDP-Gal biosynthesis, Gal => UDP-Gal (M00554)
